halo_keggmodel_50 (Halo-GEM): Arginine biosynthesis
Organism: an organism that the file does not name
17 reactions and 25 genes.

1. Urea amidohydrolase, EC 3.5.1.5
   H2O + Urea <=> CO2 + 2 Ammonia  (system)
   Genes: TD01GL003592 or TD01GL003594
   Note: Included by getKEGGModelFromOrganism (using HMMs)

2. L-glutamine amidohydrolase, EC 1.4.1.13, 1.4.7.1, 3.5.1.2, 3.5.1.38
   H2O + L-Glutamine <=> Ammonia + L-Glutamate  (system)
   Genes: TD01GL001524 or TD01GL000351 or TD01GL000350
   Note: Included by getKEGGModelFromOrganism (using HMMs)

3. L-glutamate:NAD+ oxidoreductase (deaminating), EC 1.4.1.2, 1.4.1.3
   H2O + NAD+ + L-Glutamate <=> NADH + Ammonia + 2-Oxoglutarate + H+  (system)
   Genes: TD01GL000864 or TD01GL001119
   Note: Included by getKEGGModelFromOrganism (using HMMs)

4. L-Glutamate:NADP+ oxidoreductase (deaminating), EC 1.4.1.3, 1.4.1.4, 1.4.1.13
   H2O + NADP+ + L-Glutamate <=> NADPH + Ammonia + 2-Oxoglutarate + H+  (system)
   Genes: TD01GL000864 or TD01GL002480 or TD01GL000729 or TD01GL000730
   Note: Included by getKEGGModelFromOrganism (using HMMs)

5. L-Alanine:2-oxoglutarate aminotransferase, EC 2.6.1.2
   2-Oxoglutarate + L-Alanine <=> Pyruvate + L-Glutamate  (system)
   Genes: TD01GL001127
   Note: Included by getKEGGModelFromOrganism (using HMMs)

6. acetyl-CoA:L-glutamate N-acetyltransferase, EC 2.3.1.1
   Acetyl-CoA + L-Glutamate <=> CoA + N-Acetyl-L-glutamate  (system)
   Genes: TD01GL002291 or TD01GL003705 or TD01GL000771
   Note: Included by getKEGGModelFromOrganism (using HMMs)

7. N2-Acetyl-L-ornithine:L-glutamate N-acetyltransferase, EC 2.3.1.35
   L-Glutamate + N-Acetylornithine <=> L-Ornithine + N-Acetyl-L-glutamate  (system)
   Genes: TD01GL002291
   Note: Included by getKEGGModelFromOrganism (using HMMs)

8. N2-Acetyl-L-ornithine amidohydrolase, EC 3.5.1.14, 3.5.1.16
   H2O + N-Acetylornithine <=> Acetate + L-Ornithine  (system)
   Genes: TD01GL000263 or TD01GL000276
   Note: Included by getKEGGModelFromOrganism (using HMMs)

9. N-acetyl-L-citrulline amidohydrolase, EC 3.5.1.16
   H2O + N-Acetyl-L-citrulline <=> Acetate + L-Citrulline  (system)
   Genes: TD01GL000263 or TD01GL000276
   Note: Included by getKEGGModelFromOrganism (using HMMs)

10. Carbamoyl-phosphate:L-ornithine carbamoyltransferase, EC 2.1.3.3
   L-Ornithine + Carbamoyl phosphate <=> Orthophosphate + L-Citrulline  (system)
   Genes: TD01GL001264
   Note: Included by getKEGGModelFromOrganism (using HMMs)

11. L-Citrulline:L-aspartate ligase (AMP-forming), EC 6.3.4.5
   ATP + L-Aspartate + L-Citrulline <=> Diphosphate + AMP + N-(L-Arginino)succinate  (system)
   Genes: TD01GL002036
   Note: Included by getKEGGModelFromOrganism (using HMMs)

12. 2-(Nomega-L-arginino)succinate arginine-lyase (fumarate-forming), EC 4.3.2.1
   N-(L-Arginino)succinate <=> L-Arginine + Fumarate  (system)
   Genes: TD01GL003705
   Note: Included by getKEGGModelFromOrganism (using HMMs)

13. ATP:N-acetyl-L-glutamate 5-phosphotransferase, EC 2.7.2.8
   ATP + N-Acetyl-L-glutamate <=> ADP + N-Acetyl-L-glutamate 5-phosphate  (system)
   Genes: TD01GL000503
   Note: Included by getKEGGModelFromOrganism (using HMMs)

14. N-acetyl-L-glutamate-5-semialdehyde:NADP+ 5-oxidoreductase (phosphrylating), EC 1.2.1.38
   NADP+ + Orthophosphate + N-Acetyl-L-glutamate 5-semialdehyde <=> NADPH + H+ + N-Acetyl-L-glutamate 5-phosphate  (system)
   Genes: TD01GL003795
   Note: Included by getKEGGModelFromOrganism (using HMMs)

15. L-Aspartate:2-oxoglutarate aminotransferase, EC 2.6.1.1
   2-Oxoglutarate + L-Aspartate <=> L-Glutamate + Oxaloacetate  (system)
   Genes: TD01GL000380 or TD01GL001646
   Note: Included by getKEGGModelFromOrganism (using HMMs)

16. N2-Acetyl-L-ornithine:2-oxoglutarate aminotransferase, EC 2.6.1.11
   2-Oxoglutarate + N-Acetylornithine <=> L-Glutamate + N-Acetyl-L-glutamate 5-semialdehyde  (system)
   Genes: TD01GL000876 or TD01GL000279
   Note: Included by getKEGGModelFromOrganism (using HMMs)

17. Urea:carbon-dioxide ligase (ADP-forming), EC 6.3.4.6
   ATP + Urea + HCO3- <=> ADP + Orthophosphate + Urea-1-carboxylate  (system)
   Genes: TD01GL003440
   Note: Included by getKEGGModelFromOrganism (using HMMs)

Genes: TD01GL003592, TD01GL003594, TD01GL000864, TD01GL001119, TD01GL002480, TD01GL000729, TD01GL000730, TD01GL001524, TD01GL000351, TD01GL000350, TD01GL001127, TD01GL002291, TD01GL003705, TD01GL000771, TD01GL000380, TD01GL001646, TD01GL000263, TD01GL000276, TD01GL003440, TD01GL001264, TD01GL002036, TD01GL000876, TD01GL000279, TD01GL000503, TD01GL003795